Gut microbiome atlas model msp_0025, a genome-scale metabolic model of Akkermansia muciniphila (metagenomic species pangenome msp_0025): subsystems with one or two reactions
The model file names no subsystems; reactions are grouped by the subsystem or pathway that their identifiers have in BiGG, VMH, KEGG or MetaCyc, so a group may be only a fragment of its pathway.

1. Pyrophosphate phosphohydrolase, EC 3.6.1.1
   H2O + PPi => 2 Phosphate + 2 H+  (cytosol)
Subsystem: (aminomethyl)phosphonate degradation

1. pyruvate:NAD+ 2-oxidoreductase (CoA-acetylating), EC 1.2.4.1, 1.8.1.4, 2.3.1.12, 1.2.1.51
   NAD + CoA + Pyruvate => NADH + CO2 + Acetyl-CoA  (cytosol)
Subsystem: pyruvate fermentation to acetate and lactate I

1. Superoxide:superoxide oxidoreductase, EC 1.15.1.1
   2 O2- => O2 + H2O2  (cytosol)
Subsystem: superoxide radicals degradation

1. L-Alanine racemase, EC 5.1.1.1
   L-Alanine <=> D-Alanine  (cytosol)
2. D-AlanineD-Alanine ligase (ADP-forming), EC 6.3.2.4
   ATP + 2 D-Alanine => ADP + Phosphate + H+ + Ala-Ala  (cytosol)
Subsystem: D-Alanine metabolism

1. GTP 7,8-8,9-dihydrolase, EC 3.5.4.16
   H2O + GTP => Formate + H+ + 7,8-Dihydroneopterin 3'-triphosphate  (cytosol)
Subsystem: superpathway of chorismate metabolism

1. L-Aspartate 1-carboxy-lyase, EC 4.1.1.11, 4.1.1.15
   L-Aspartate + H+ => CO2 + beta-Alanine  (cytosol)
2. (R)-Pantoate:beta-alanine ligase (AMP-forming), EC 6.3.2.1
   ATP + beta-Alanine + Pantoate => PPi + AMP + PAN  (cytosol)
Subsystem: beta-Alanine metabolism

1. O-Acetyl-L-homoserine acetate-lyase (adding methanethiol), EC 2.5.1.49, 4.2.99.10
   MTTL + O-Acetyl-L-homoserine => Acetate + L-Methionine + H+  (cytosol)
Subsystem: S-methyl-5-thio-alpha-D-ribose 1-phosphate degradation II

1. Farnesyl-diphosphate:farnesyl-diphosphate farnesyltransferase, EC 2.5.1.21
   2 Farnesyldiphosphate => PPi + Presqualene diphosphate  (cytosol)
2. Presqualene diphosphate:farnesyl-diphosphate farnesyltransferase, EC 2.5.1.21
   NADPH + H+ + Presqualene diphosphate => NADP + PPi + Supraene  (cytosol)
Subsystem: Steroid biosynthesis

1. UDPglucose:D-glucose-6-phosphate 1-alpha-D-glucosyltransferase, EC 2.4.1.15
   UDP-glucose + D-glucose-6-phosphate <=> UDP + Trehalose 6-phosphate  (cytosol)
Subsystem: trehalose biosynthesis I

1. Phosphoenolpyruvate:glycerone phosphotransferase, EC 2.7.1.121
   Phosphoenolpyruvate + Glycerone => Pyruvate + Glycerone-phosphate  (cytosol)
Subsystem: glycerol degradation V

1. Choline sulfate sulfohydrolase, EC 3.1.6.6
   H2O + Choline sulfate => Sulfate + H+ + Choline  (cytosol)
Subsystem: choline-O-sulfate degradation

1. D-Fructose 6-phosphate:D-glyceraldehyde-3-phosphate glycolaldehyde, EC 2.2.1.1
   D-fructose-6-phosphate + Glyceraldehyde3-phosphate <=> D-Xylulose5-phosphate + D-Erythrose4-phosphate  (cytosol)
2. Sedoheptulose 1,7-bisphosphate D-glyceraldehyde-3-phosphate-lyase, EC 4.1.2.13
   Sedoheptulose 1,7-bisphosphate <=> Glycerone-phosphate + D-Erythrose4-phosphate  (cytosol)
Subsystem: Carbon fixation in photosynthetic organisms

1. 2,3-dihydro-2,3-dihydroxybenzoate:NAD+ oxidoreductase, EC 1.3.1.28
   NAD + 2,3-Dihydroxy-2,3-dihydrobenzoate => NADH + H+ + 2,3-Dihydroxybenzoate  (cytosol)
Subsystem: Biosynthesis of siderophore group nonribosomal peptides

1. D-Arabinose-5-phosphate ketol-isomerase, EC 5.3.1.13
   D-Arabinose5-phosphate <=> D-Ribulose5-phosphate  (cytosol)
Subsystem: superpathway of (Kdo)2-lipid A biosynthesis

1. UDP galactose:undecaprenyl-phosphate galactose phosphotransferase, EC 2.7.8.6
   UDP-galactose + Undecaprenylphosphate <=> UMP + alpha-D-Galactosyl-diphosphoundecaprenol  (cytosol)
Subsystem: succinoglycan biosynthesis

1. D-Gluconate:NAD+ 5-oxidoreductase, EC 1.1.1.69
   NADH + H+ + 5-Dehydrogluconate => NAD + GLCN  (cytosol)
2. D-Gluconate:NADP+ 5-oxidoreductase, EC 1.1.1.69
   NADPH + H+ + 5-Dehydrogluconate => NADP + GLCN  (cytosol)
Subsystem: L-idonate degradation

1. ATP:Sedoheptulose 7-phosphate 1-phosphotransferase, EC 2.7.1.11
   ATP + Sedoheptulose7-phosphate => ADP + Sedoheptulose 1,7-bisphosphate  (cytosol)
Subsystem: sedoheptulose bisphosphate bypass

1. (S)-3-Hydroxy-3-methylglutaryl-CoA acetoacetyl-CoA-lyase, EC 2.3.3.10, 4.1.3.5
   H2O + Acetyl-CoA + Acetoacetyl-CoA => CoA + H+ + HMG-CoA  (cytosol)
Subsystem: Synthesis and degradation of ketone bodies

1. L-Aspartate-4-semialdehyde hydro-lyase (adding pyruvate and, EC 4.2.1.52
   Pyruvate + L-Aspartate4-semialdehyde => 2 H2O + H+ + Dihydrodipicolinate  (cytosol)
Subsystem: L-lysine biosynthesis I

1. Itaconate:CoA ligase (ADP-forming), EC 6.2.1.5
   ATP + CoA + Itaconate <=> ADP + Phosphate + Itaconyl-CoA  (cytosol)
Subsystem: C5-Branched dibasic acid metabolism

1. 4-Hydroxyphenylacetate:CoA ligase (AMP-forming), EC 6.2.1.30, 6.2.1.-
   ATP + CoA + H+ + 4-Hydroxyphenylacetate => PPi + AMP + 4-Hydroxyphenylacetyl-CoA  (cytosol)
Subsystem: Tyrosine metabolism

1. (R)-Propane-1,2-diol:NAD+ oxidoreductase, EC 1.1.1.77
   NADH + H+ + D-Lactaldehyde => NAD + (R)-1,2-Propanediol  (cytosol)
Subsystem: methylglyoxal degradation VI

1. O3-Acetyl-L-serine acetate-lyase (adding hydrogen sulfide), EC 2.5.1.47
   O-Acetyl-L-serine + Selenide <=> Acetate + H+ + Selenocysteine  (cytosol)
Subsystem: superpathway of seleno-compound metabolism

1. (5-Glutamyl)-peptide:amino-acid 5-glutamyltransferase, EC 2.3.2.2
   H2O + Leukotriene C4 <=> L-Glutamate + LTD4  (cytosol)
Subsystem: arachidonate metabolites biosynthesis

1. D-threo-2,4-diaminopentanoate:NADP+ oxidoreductase(phosphorylating), EC 1.2.1.12, 1.4.1.12
   H2O + NADP + 2,4-Diaminopentanoate <=> NADPH + NH3 + H+ + 2-Amino-4-oxopentanoate  (cytosol)
Subsystem: D-Arginine and D-ornithine metabolism

1. dTDP-4-amino-4,6-dideoxy-D-galactose:2-oxoglutarate aminotransferase, EC 2.6.1.59, 2.6.1.33
   2-Oxoglutarate + dTDP-4-amino-4,6-dideoxy-D-galactose => L-Glutamate + dTDP-4-oxo-6-deoxy-D-glucose  (cytosol)
2. UDP-N-acetylglucosamine:undecaprenylphosphate N-acetylglucosamine -1-phosphate transferase, EC 2.7.8.33
   UDP-N-acetylglucosamine + Undecaprenylphosphate <=> UMP + Undecaprenyl diphospho N-acetyl-glucosamine  (cytosol)
Subsystem: enterobacterial common antigen biosynthesis

1. 3-Ketolactose galactohydrolase, EC 3.2.1.23
   H2O + 3-Ketolactose => beta-D-Glucose + 3-Keto-beta-D-galactose  (cytosol)
Subsystem: lactose degradation II

1. beta-D-Glucosyl-2-coumarinate glucohydrolase, EC 3.2.1.21
   H2O + beta-D-Glucosyl-2-coumarinate => D-Glucose + 2-Coumarinate  (cytosol)
Subsystem: Phenylpropanoid biosynthesis

1. NADPH:p-benzoquinone oxidoreductase, EC 1.6.5.6, 1.6.5.2
   NADPH + H+ + Chinone => NADP + Quinol  (cytosol)
2. Acylamide aminohydrolase, EC 3.5.1.4
   H2O + Benzamide => NH3 + Benzoate  (cytosol)
Subsystem: Aminobenzoate degradation

1. cis-4,5-dihydroxycyclohexa-1(6),2-diene-1,2-dicarboxylate:NAD+, EC 1.3.1.64
   NAD + Phthalate-4,5-cis-dihydrodiol => NADH + H+ + 4,5-Dihydroxyphthalate  (cytosol)
Subsystem: Polycyclic aromatic hydrocarbon degradation

1. AMID5, EC 3.5.1.4
   H2O + Acrylamide => NH3 + Acrylate  (cytosol)
Subsystem: Styrene degradation

1. UDP-N-acetyl-D-mannosamine:N-acetyl-beta-D-, EC 2.4.1.187
   UDP-N-acetyl-D-mannosamine + Undecaprenyl diphospho N-acetyl-glucosamine <=> UDP + N-Acetyl-beta-D-mannosaminyl-1,4-N-acetyl-D- glucosaminyldiphosphoundecaprenol  (cytosol)
Subsystem: poly(ribitol phosphate) wall teichoic acid biosynthesis I (B. subtilis)

1. Squalene synthase, EC 2.5.1.21
   NADPH + H+ + 2 Farnesyldiphosphate => NADP + 2 PPi + Supraene  (cytosol)
Subsystem: superpathway of ergosterol biosynthesis I

1. sedoheptulose-7-phosphate:D-glyceraldehyde-3-phosphate, EC 2.2.1.1
   ribose-5-phosphate + Aminofructose 6-phosphate => Sedoheptulose7-phosphate + Iminoerythrose 4-phosphate  (cytosol)
Subsystem: Biosynthesis of ansamycins

1. aryl-ester hydrolase, EC 3.1.1.2
   Acetate + Quinol => H2O + 4-Hydroxyphenylacetate  (cytosol)
Subsystem: Bisphenol degradation

1. rxn04865, EC 1.1.1.271
   GDP-4-dehydro-D-rhamnose <=> GDP-4-keto-6-L-deoxygalactose  (cytosol)
Subsystem: colanic acid building blocks biosynthesis

1. S-adenosyl-L-methionine:precorrin-1 C-methyltransferase, EC 2.1.1.107
   S-Adenosyl-homocysteine + H+ + Precorrin 2 => S-Adenosyl-L-methionine + Precorrin 1  (cytosol)
2. S-adenosyl-L-methionine:uroporphyrinogen-III C-methyltransferase, EC 2.1.1.107
   S-Adenosyl-homocysteine + H+ + Precorrin 1 => S-Adenosyl-L-methionine + UroporphyrinogenIII  (cytosol)
Subsystem: adenosylcobalamin biosynthesis II (aerobic)

1. S-adenosyl-L-methionine:sarcosine N-methyltransferase, EC 2.1.1.156, 2.1.1.157
   S-Adenosyl-L-methionine + Sarcosine => S-Adenosyl-homocysteine + H+ + Dimethylglycine  (cytosol)
Subsystem: glycine betaine biosynthesis IV (from glycine)

1. squalene mutase (cyclizing), EC 5.4.99.17
   Supraene => Diploptene  (cytosol)
2. squalene mutase (cyclizing), EC 5.4.99.17
   H2O + Supraene => 22-Hopanol  (cytosol)
Subsystem: Sesquiterpenoid and triterpenoid biosynthesis

1. 5,6,7,8-tetrahydropteridine:NADH+ oxidoreductase, EC 1.5.1.34
   NAD + Tetrahydropteridine => NADH + H+ + Dihydropteridine  (cytosol)
2. 5,6,7,8-tetrahydropteridine:NADPH+ oxidoreductase, EC 1.5.1.34
   NADP + Tetrahydropteridine => NADPH + H+ + Dihydropteridine  (cytosol)
Subsystem: tetrahydropteridine recycling

1. fatty-acid--CoA ligase (tetradecanoate), EC 6.2.1.3
   ATP + CoA + H+ + Myristic acid => PPi + AMP + Myristoyl-CoA  (cytosol)
Subsystem: long-chain fatty acid activation

1. Hydrogen:NAD+ oxidoreductase, EC 1.12.1.2
   NAD + H2 => NADH + H+  (cytosol)
Subsystem: hydrogen oxidation II (aerobic, NAD)

1. GDPmannose:dolichyl-phosphate O-beta-D-mannosyltransferase, EC 2.4.1.83
   GDP-mannose + Dolichyl phosphate <=> GDP + Dolichyl phosphate D-mannose  (cytosol)
Subsystem: N-Glycan biosynthesis

1. Rubredoxin:NAD+ oxidoreductase, EC 1.18.1.1, 1.18.1.4
   NAD + Reduced rubredoxin <=> NADH + H+ + Oxidized rubredoxin  (cytosol)
Subsystem: Fatty Acid Degradation

1. D-Galactosyl-N-acetyl-D-galactosaminyl-(N-acetylneuraminyl)-D-, EC 3.2.1.23
   H2O + GM1 => Galactose + GM2  (cytosol)
2. N-Acetyl-D-galactosaminyl-(N-acetylneuraminyl)-D-galactosyl-D-, EC 3.2.1.52
   H2O + GM2 => N-Acetyl-D-chondrosamine + GM3  (cytosol)
Subsystem: Glycosphingolipid biosynthesis - ganglio series

1. Penicillin hydrolase, EC 3.5.2.6
   H2O + Penam => H+ + Penicilloic acid  (cytosol)
Subsystem: Penicillin and cephalosporin biosynthesis

1. hydrogen:NADP+ oxidoreductase, EC 1.12.1.2
   NADP + H2 => NADPH + H+  (cytosol)
Subsystem: hydrogen oxidation III (anaerobic, NADP)

1. rxn07456, EC 6.3.5.5
   2 ATP + NH3 + H2CO3 => 2 ADP + Phosphate + H+ + Carbamoylphosphate  (cytosol)
Subsystem: UREA CYCLE

1. D-Ala-D-Ala dipeptidase, EC 3.4.13.22, 3.4.17.14
   H2O + Ala-Ala <=> 2 D-Alanine  (cytosol)
Subsystem: vancomycin resistance I

1. rxn07573, EC 1.1.1.-
   NADPH + H+ + 3-Oxostearoyl-CoA => NADP + 3-Hydroxystearoyl-CoA  (cytosol)
Subsystem: Biosynthesis of unsaturated fatty acids

1. acyl-[acyl-carrier-protein] synthetase  (n-C18:0), EC 6.2.1.20
   ATP + H+ + ocdca + ACP <=> PPi + AMP + Octadecanoyl-ACP  (cytosol)
Subsystem: heptadecane biosynthesis

1. acyl-[acyl-carrier-protein] synthetase  (n-C10:0), EC 6.2.1.20
   ATP + H+ + Decanoate + ACP <=> PPi + AMP + Decanoyl-ACP  (cytosol)
Subsystem: 9-decynoate biosynthesis

1. 2-Oxogluterate dehydrogenase, EC 1.2.4.2, 1.8.1.4, 2.3.1.61
   NAD + CoA + 2-Oxoglutarate => NADH + CO2 + Succinyl-CoA  (cytosol)
Subsystem: superpathway of cytosolic glycolysis (plants), pyruvate dehydrogenase and TCA cycle

1. enoyl-[acyl-carrier-protein] reductase (NADH) (n-C16:0), EC 1.3.1.9
   NADH + H+ + (2E)-Hexadecenoyl-[acp] => NAD + Palmitoyl-ACP  (cytosol)
2. fatty-acyl-ACP hydrolase, EC 3.1.2.14
   H2O + Palmitoyl-ACP => H+ + Palmitate + ACP  (cytosol)
Subsystem: superpathway of fatty acid biosynthesis II (plant)

1. enoyl-[acyl-carrier-protein] reductase (NADPH) (n-C16:0), EC 1.3.1.10
   NADPH + H+ + (2E)-Hexadecenoyl-[acp] => NADP + Palmitoyl-ACP  (cytosol)
Subsystem: palmitate biosynthesis I (animals and fungi)

1. ketol-acid reductoisomerase (2-Acetolactate), EC 1.1.1.86
   NADPH + H+ + 2-Aceto-2-hydroxybutanoate => NADP + 2,3-Dihydroxy-3-methylvalerate  (cytosol)
Subsystem: superpathway of branched chain amino acid biosynthesis

1. Propanoyl-CoA: succinate CoA-transferase, EC 2.8.3.-
   Succinate + Propionyl-CoA <=> Succinyl-CoA + Propionate  (cytosol)
Subsystem: pyruvate fermentation to propanoate I

1. Spermidine acetyltransferase, EC 2.3.1.57
   Acetyl-CoA + Spermidine => CoA + H+ + N1-Acetylspermidine  (cytosol)
Subsystem: spermine and spermidine degradation I

1. stearoyl-glycerol-3-phosphate O-acyltransferase, EC 2.3.1.15
   Glycerol-3-phosphate + strcoa => CoA + 1-octadecanoyl-sn-glycerol 3-phosphate  (cytosol)
Subsystem: superpathway of phospholipid biosynthesis I (bacteria)

1. beta-D-glucuronoside glucuronosohydrolase, EC 3.2.1.31
   H2O + Luteolin 7-O-[beta-D-glucuronosyl-(1->2)-beta-D-glucuronide]-4'-O-beta-D- glucuronide => Glucuronate + Luteolin 7-O-beta-D-diglucuronide  (cytosol)
Subsystem: Flavone and flavonol biosynthesis

1. (5-Glutamyl)-peptide:amino-acid 5-glutamyltransferase, EC 2.3.2.2
   Leukotriene C4 + Amino acid <=> LTD4 + 5-L-Glutamyl amino acid  (cytosol)
Subsystem: Arachidonic acid metabolism

1. tamoxifen,NADPH:oxygen oxidoreductase (N-oxide-forming), EC 1.14.13.8
   NADPH + O2 + Tamoxifen => H2O + NADP + Tamoxifen N-oxide  (cytosol)
Subsystem: Drug metabolism - cytochrome P450

1. retinol: NADP+ oxidoreductase, EC 1.1.1.-, 1.1.1.300
   NADPH + H+ + Retinal => NADP + Retinol  (cytosol)
2. rxn11894, EC 1.1.1.-
   NADP + 9-cis-Retinol <=> NADPH + H+ + 9-cis-Retinal  (cytosol)
Subsystem: Retinol metabolism

1. S-sulfanylglutathione:oxygen oxidoreductase, EC 1.13.11.18
   H2O + O2 + S-Sulfanylglutathione => GSH + Sulfite  (cytosol)
Subsystem: sulfide oxidation III (persulfide dioxygenase)

1. 2-dehydro-L-idonate:NADP+ 5-oxidoreductase, EC 1.1.1.274
   NADP + L-Sorbosonate <=> NADPH + H+ + 2,5-diketo-D-gluconate  (cytosol)
Subsystem: ketogluconate metabolism

1. ATP synthase (four protons for one ATP) (periplasm), EC 3.6.3.14, 7.1.2.2
   ADP [cytosol] + Phosphate [cytosol] + 4 H+ [extracellularC] => H2O [cytosol] + ATP [cytosol] + 3 H+ [cytosol]
Subsystem: ATP biosynthesis

1. 4-Methyl-2-oxopentanoate:NAD+ oxidoreductase, EC 1.2.1.25
   ADP + Phosphate + Isovaleryl-CoA => ATP + CoA + Isovaleric acid  (cytosol)
Subsystem: L-leucine degradation I